273121.8 (emmamglass/PATHGENN): Arginine and proline metabolism
Organism: Wolinella succinogenes DSM 1740
26 reactions and 28 genes.
The model file names no subsystems; reactions are grouped by the subsystem or pathway that their identifiers have in BiGG, VMH, KEGG or MetaCyc, so a group may be only a fragment of its pathway.
Identifiers like wsu:WS0310 are KEGG genes, often of other species, which seem to stand in for this genome's matching genes.

reaction | equation | compartment | EC | gene rule | PMID
rxn32253_c: L-erythro-4-Hydroxyglutamate:2-oxoglutarate aminotransferase | (2S,4R)-2-amino-4-hydroxypentanedioate + 2-Oxoglutarate <-> (2R)-2-hydroxy-4-oxopentanedioate + L-Glutamate | cytosol | 2.6.1.1, 2.6.1.23 | wsu:WS0310 | -
rxn38123_c: ATP-L-glutamate 5-phosphotransferase | ATP + L-Glutamate <-> L-Glutamyl 5-phosphate + ADP | cytosol | 2.7.2.11 | wsu:WS0506 | -
rxn34567_c: Glutamate-5-Semialdehyde Dehydrogenase, Glyoxysome | NADPH + H+ + L-Glutamyl 5-phosphate -> L-Glutamate5-semialdehyde + NADP + Phosphate | cytosol | 1.2.1.41 | wsu:WS1300 | -
rxn33610_c: Amino-Acid N-Acetyltransferase | Acetyl-CoA + L-Glutamate -> N-Acetyl-L-glutamate + CoA + H+ | cytosol | 2.3.1.1 | aex:Astex_3822 or rmr:Rmar_2578 or acp:A2cp1_1084 or tbw:NCTC13354_01396 or byl:A4V09_15660 or wsu:WS2064 or wsu:WS0330 | -
rxn38121_c: 2-N-acetyl-L-ornithine:L-glutamate N-acetyltransferase | L-Glutamate + N-Acetylornithine <-> Ornithine + N-Acetyl-L-glutamate | cytosol | 2.3.1.35 | wsu:WS0330 | -
rxn28051_c: Carbamoyl-phosphate:L-ornithine carbamoyltransferase | Ornithine + Carbamoylphosphate -> Citrulline + Phosphate + H+ | cytosol | 2.1.3.3 | wsu:WS1753 | -
rxn31977_c: Ornithine Decarboxylase | Ornithine + H+ -> CO2 + Putrescine | cytosol | 4.1.1.17 | nsh:GXM_10276 | -
rxn00394_c: L-Arginine amidinohydrolase | L-Arginine + H2O <-> Ornithine + Urea | cytosol | 3.5.3.1 | - | -
rxn00471_c: L-Ornithine Ammonia-Lyase (Cyclizing; L-Proline-Forming) | Ornithine -> L-Proline + NH3 | cytosol | 4.3.1.12 | - | -
rxn38909_c: 1-pyrroline-5-carboxylate reductase | L-Proline + NADP <-> 1-Pyrroline-5-carboxylate + NADPH + 2 H+ | cytosol | 1.5.1.2 | aka:TKWG_11425 or wsu:WS1975 | -
rxn38910_c: 1-pyrroline-5-carboxylate reductase | NAD + L-Proline <-> NADH + 2 H+ + 1-Pyrroline-5-carboxylate | cytosol | 1.5.1.2 | aka:TKWG_11425 or wsu:WS1975 | -
rxn00933_c: Proline Racemase | L-Proline -> D-Proline | cytosol | 5.1.1.4 | hdi:HDIA_0807 | -
rxn35318_c: Urea:carbon-dioxide ligase (ADP-forming) | ATP + Urea + H2CO3 <-> ADP + Phosphate + H+ + Allophanate | cytosol | 6.3.4.6 | wsu:WS1115 | -
rxn00002_c: Urea-1-carboxylate amidohydrolase | Allophanate + H2O + 3 H+ -> 2 CO2 + 2 NH3 | cytosol | 3.5.1.54 | rlg:Rleg_6104 or wsu:WS1118 | -
rxn30332_c: ACETYLGLUTKIN-RXN | ATP + N-Acetyl-L-glutamate <-> ADP + n-acetylglutamyl-phosphate | cytosol | 2.7.2.8 | wsu:WS2140 | -
rxn30339_c: N-Acetyl-G-Glutamyl-Phosphate Reductase, Irreversible, Mitochondrial | n-acetylglutamyl-phosphate + NADPH + H+ <-> NADP + Phosphate + 2-Acetamido-5-oxopentanoate | cytosol | 1.2.1.38 | wsu:WS2086 | -
rxn30089_c: 2-N-acetyl-L-ornithine:2-oxoglutarate 5-aminotransferase | N-Acetylornithine + 2-Oxoglutarate <-> 2-Acetamido-5-oxopentanoate + L-Glutamate | cytosol | 2.6.1.11 | wsu:WS0302 | -
rxn02090_c: Creatinine iminohydrolase | Creatinine + H2O + H+ <-> N-Methylhydantoin + NH3 | cytosol | 3.5.4.1, 3.5.4.21 | wsu:WS1357 or loki:Lokiarch_40350 | -
rxn38142_c: 4-Guanidinobutanamide amidohydrolase | 4-Guanidinobutanamide + H2O -> 4-Guanidinobutanoate + NH3 | cytosol | 3.5.1.4 | lagg:B0E33_10030 | -
rxn30397_c: HPROa | trans-4-Hydroxy-L-proline + NAD <-> 3-Hydroxy-L-1-pyrroline-5-carboxylate + NADH + 2 H+ | cytosol | 1.5.1.2 | aka:TKWG_11425 or wsu:WS1975 | -
rxn30398_c: L-hydroxyproline dehydrogenase (NADP) | NADP + trans-4-Hydroxy-L-proline <-> NADPH + 2 H+ + 3-Hydroxy-L-1-pyrroline-5-carboxylate | cytosol | 1.5.1.2 | aka:TKWG_11425 or wsu:WS1975 | -
rxn15949_c: carboxyspermidine carboxy-lyase (spermidine-forming) | (2S)-2-amino-5-[(3-aminopropyl)amino]pentanoate + H+ -> CO2 + Spermidine | cytosol | 4.1.1.-, 4.1.1.96 | wsu:WS0166 | -
rxn15950_c: carboxynorspermidine carboxy-lyase (norspermidine-forming) | (2S)-2-amino-4-[(3-aminopropyl)amino]butanoate + H+ -> Bis(3-aminopropyl)amine + CO2 | cytosol | 4.1.1.-, 4.1.1.96 | wsu:WS0166 | -
rxn35371_c: ARGDC | L-Arginine + H+ <-> CO2 + Agmatine | cytosol | 4.1.1.19 | wsu:WS0554 | -
rxn30602_c: AGMATINE-DEIMINASE-RXN | Agmatine + H2O -> N-Carbamoylputrescine + NH3 | cytosol | 3.5.3.12 | wsu:WS1598 | -
rxn00853_c: N-Carbamoylputrescine amidohydrolase | N-Carbamoylputrescine + H2O + 2 H+ -> CO2 + NH3 + Putrescine | cytosol | 3.5.1.53 | wsu:WS1675 | -

Genes: wsu:WS0310, wsu:WS1357, loki:Lokiarch_40350, wsu:WS0506, lagg:B0E33_10030, aka:TKWG_11425, wsu:WS1975, rlg:Rleg_6104, wsu:WS1118, aex:Astex_3822, rmr:Rmar_2578, acp:A2cp1_1084, tbw:NCTC13354_01396, byl:A4V09_15660, wsu:WS2064, wsu:WS0330, wsu:WS1753, wsu:WS0302, nsh:GXM_10276, hdi:HDIA_0807, wsu:WS1598, wsu:WS2086, wsu:WS0166, wsu:WS0554, wsu:WS1675, wsu:WS1300, wsu:WS1115, wsu:WS2140